Glycine and Serine Metabolism in an organism or community that the file does not name
Subsystem of 2862_or_mb1_mdr_rdr_dp_mb2_lib_bz_fix (JorgeAEP/JorgeEspejel_MasterThesis), a genome-scale metabolic model of an organism or community that the file does not name. It holds 12 reactions and 20 genes.
The model file names no subsystems; reactions are grouped by the subsystem or pathway that their identifiers have in BiGG, VMH, KEGG or MetaCyc, so a group may be only a fragment of its pathway.

reaction | equation | compartment | EC | gene rule | PMID
AHGDx: (S)-alpha-hydroxyglutarate dehydrogenase | (S)-2-Hydroxyglutarate + Nicotinamide adenine dinucleotide ⇌ 2-Oxoglutarate + H+ + Nicotinamide adenine dinucleotide - reduced | cytosol | 1.1.1.272, 1.1.1.399 | - | -
DSERDHr: D-serine dehydrogenase | Nicotinamide adenine dinucleotide phosphate + D-Serine ⇌ 2-Aminomalonate semialdehyde + H+ + Nicotinamide adenine dinucleotide phosphate - reduced | cytosol | - | KJDHPH_01161 | -
LSERDHr: L-serine dehydrogenase | Nicotinamide adenine dinucleotide phosphate + L-Serine ⇌ 2-Aminomalonate semialdehyde + H+ + Nicotinamide adenine dinucleotide phosphate - reduced | cytosol | 1.1.1.276 | KJDHPH_00455 or KJDHPH_01161 or KJDHPH_03265 | -
HSDxi: Homoserine dehydrogenase  NADH   irreversible | L-Aspartate 4-semialdehyde + H+ + Nicotinamide adenine dinucleotide - reduced → L-Homoserine + Nicotinamide adenine dinucleotide | cytosol | 1.1.1.3 | KJDHPH_03838 | -
PGCD: Phosphoglycerate dehydrogenase | 3-Phospho-D-glycerate + Nicotinamide adenine dinucleotide → 3-Phosphohydroxypyruvate + H+ + Nicotinamide adenine dinucleotide - reduced | cytosol | 1.1.1.95 | KJDHPH_04227 or KJDHPH_04429 | -
PSERT: Phosphoserine transaminase | 3-Phosphohydroxypyruvate + L-Glutamate → 2-Oxoglutarate + O-Phospho-L-serine | cytosol | 2.6.1.52 | KJDHPH_04304 | -
PSP_L: Phosphoserine phosphatase (L-serine) | H2O + O-Phospho-L-serine → Phosphate + L-Serine | cytosol | 3.1.3.3 | KJDHPH_02199 or (KJDHPH_00360 and KJDHPH_02496) | -
GHMT2r: Glycine hydroxymethyltransferase, reversible | L-Serine + 5,6,7,8-Tetrahydrofolate ⇌ Glycine + H2O + 5,10-Methylenetetrahydrofolate | cytosol | 2.1.2.1 | KJDHPH_01743 or KJDHPH_03821 | -
GLYAT: Glycine C-acetyltransferase | Acetyl-CoA + Glycine ⇌ L-2-Amino-3-oxobutanoate + Coenzyme A | cytosol | 2.3.1.29, 2.3.1.37 | KJDHPH_03036 or KJDHPH_03363 | -
SERD_L: L-serine deaminase | L-Serine → Ammonium + Pyruvate | cytosol | 4.3.1.15, 4.3.1.17, 4.3.1.19 | KJDHPH_02808 or KJDHPH_03464 or KJDHPH_04198 | -
SHGO: S-2-hydroxyglutarate oxidase | (S)-2-Hydroxyglutarate + O2 → 2-Oxoglutarate + Hydrogen peroxide | cytosol | - | KJDHPH_02466 | -
THRD: L-threonine dehydrogenase | Nicotinamide adenine dinucleotide + L-Threonine → L-2-Amino-3-oxobutanoate + H+ + Nicotinamide adenine dinucleotide - reduced | cytosol | 1.1.1.103 | KJDHPH_03364 or KJDHPH_05321 | -